One subsystem of Lactobacillus casei strain LC5 (Tjmoutinho/Lactobacillus), a genome-scale metabolic model of Lacticaseibacillus casei: 11 reactions and 19 genes.
The model file names no subsystems; reactions are grouped by the subsystem or pathway that their identifiers have in BiGG, VMH, KEGG or MetaCyc, so a group may be only a fragment of its pathway.

1. ATP:6-deoxy-L-galactose 1-phosphotransferase, EC 2.7.1.52
   ATP + L-Fucose <=> ADP + H+ + L-Fucose 1-phosphate  (cytosol)
   Genes: 1582__SBML_DOTcSBML_DOT__peg_._1370

2. ATP:D-fructose 1-phosphotransferase, EC 2.7.1.3
   ATP + D-Fructose <=> ADP + H+ + D-fructose-1-phosphate  (cytosol)
   Genes: 1582__SBML_DOTcSBML_DOT__peg_._1929

3. ATP:D-fructose-1-phosphate 6-phosphotransferase, EC 2.7.1.56
   ATP + D-fructose-1-phosphate <=> ADP + H+ + D-fructose-1,6-bisphosphate  (cytosol)
   Genes: ((1582__SBML_DOTcSBML_DOT__peg_._2683 or 1582__SBML_DOTcSBML_DOT__peg_._613) and 1582__SBML_DOTcSBML_DOT__peg_._1370) or 1582__SBML_DOTcSBML_DOT__peg_._599

4. D-Fructose 1-phosphate D-glyceraldehyde-3-phosphate-lyase, EC 4.1.2.13
   D-fructose-1-phosphate <=> Glycerone-phosphate + D-Glyceraldehyde  (cytosol)
   Genes: 1582__SBML_DOTcSBML_DOT__peg_._172 or 1582__SBML_DOTcSBML_DOT__peg_._247 or 1582__SBML_DOTcSBML_DOT__peg_._489

5. L-Rhamnulose-1-phosphate lactaldehyde-lyase, EC 4.1.2.19
   L-Rhamnulose 1-phosphate <=> Glycerone-phosphate + L-Lactaldehyde  (cytosol)
   Genes: (1582__SBML_DOTcSBML_DOT__peg_._1944 or 1582__SBML_DOTcSBML_DOT__peg_._2742) or (1582__SBML_DOTcSBML_DOT__peg_._181 or 1582__SBML_DOTcSBML_DOT__peg_._2848 or 1582__SBML_DOTcSBML_DOT__peg_._2864)

6. ATP:D-glyceraldehyde 3-phosphotransferase, EC 2.7.1.28
   ATP + D-Glyceraldehyde <=> ADP + H+ + Glyceraldehyde3-phosphate  (cytosol)
   Genes: 1582__SBML_DOTcSBML_DOT__peg_._372

7. L-fucose aldose-ketose-isomerase, EC 5.3.1.25, 5.3.1.3
   L-Fucose <=> L-Fuculose  (cytosol)
   Genes: 1582__SBML_DOTcSBML_DOT__peg_._2705

8. ATP:L-fuculose 1-phosphotransferase, EC 2.7.1.51
   ATP + L-Fuculose <=> ADP + H+ + L-Fuculose1-phosphate  (cytosol)
   Genes: 1582__SBML_DOTcSBML_DOT__peg_._2704

9. L-Rhamnose ketol-isomerase, EC 5.3.1.14
   L-Rhamnose <=> L-Rhamnulose  (cytosol)
   Genes: 1582__SBML_DOTcSBML_DOT__peg_._2743 or 1582__SBML_DOTcSBML_DOT__peg_._2743

10. ATP:L-rhamnulose 1-phosphotransferase, EC 2.7.1.5
   ATP + L-Rhamnulose <=> ADP + H+ + L-Rhamnulose 1-phosphate  (cytosol)
   Genes: 1582__SBML_DOTcSBML_DOT__peg_._2745

11. D-Mannose 6-phosphate 1,6-phosphomutase, EC 5.4.2.8
   D-mannose-6-phosphate <=> D-Mannose1-phosphate  (cytosol)
   Genes: 1582__SBML_DOTcSBML_DOT__peg_._926

Genes: 1582__SBML_DOTcSBML_DOT__peg_._2704, 1582__SBML_DOTcSBML_DOT__peg_._372, 1582__SBML_DOTcSBML_DOT__peg_._2683, 1582__SBML_DOTcSBML_DOT__peg_._613, 1582__SBML_DOTcSBML_DOT__peg_._1370, 1582__SBML_DOTcSBML_DOT__peg_._599, 1582__SBML_DOTcSBML_DOT__peg_._2745, 1582__SBML_DOTcSBML_DOT__peg_._1929, 1582__SBML_DOTcSBML_DOT__peg_._172, 1582__SBML_DOTcSBML_DOT__peg_._247, 1582__SBML_DOTcSBML_DOT__peg_._489, 1582__SBML_DOTcSBML_DOT__peg_._2705, 1582__SBML_DOTcSBML_DOT__peg_._2743, 1582__SBML_DOTcSBML_DOT__peg_._1944, 1582__SBML_DOTcSBML_DOT__peg_._2742, 1582__SBML_DOTcSBML_DOT__peg_._181, 1582__SBML_DOTcSBML_DOT__peg_._2848, 1582__SBML_DOTcSBML_DOT__peg_._2864, 1582__SBML_DOTcSBML_DOT__peg_._926

Subsystem: Fructose and mannose metabolism